Lactobacillus murinus strain UBA7190 (Tjmoutinho/Lactobacillus): Anthocyanin biosynthesis
Organism: Ligilactobacillus murinus
6 reactions and 1 gene.
The model file names no subsystems; reactions are grouped by the subsystem or pathway that their identifiers have in BiGG, VMH, KEGG or MetaCyc, so a group may be only a fragment of its pathway.

1. hydroxycinnamoyl-CoA:anthocyanidin 3,5-diglucoside 5-O-glucoside-6'''-O-hydroxycinnamoyltransferase, EC 2.3.1.153
   4-Coumaroyl-CoA + Pelargonin ⇌ CoA + Pelargonidin 3-O-beta-D-glucoside 5-O-(6-coumaroyl-beta-D-glucoside)  (cytosol)
   Genes: 1622_._19_._peg_._116

2. hydroxycinnamoyl-CoA:anthocyanidin 3,5-diglucoside 5-O-glucoside-6'''-O-hydroxycinnamoyltransferase, EC 2.3.1.153
   Caffeoyl-CoA + Cyanin ⇌ CoA + Cyanidin 3-glucoside 5-caffeoylglucoside  (cytosol)
   Genes: 1622_._19_._peg_._116

3. hydroxycinnamoyl-CoA:anthocyanidin 3,5-diglucoside 5-O-glucoside-6'''-O-hydroxycinnamoyltransferase, EC 2.3.1.153
   Caffeoyl-CoA + Delphin ⇌ CoA + Delphinidin 3-glucoside 5-caffoyl-glucoside  (cytosol)
   Genes: 1622_._19_._peg_._116

4. hydroxycinnamoyl-CoA:anthocyanidin 3,5-diglucoside 5-O-glucoside-6'''-O-hydroxycinnamoyltransferase, EC 2.3.1.153
   4-Coumaroyl-CoA + Delphin ⇌ CoA + Delphinidin 3-O-beta-D-glucoside 5-O-(6-coumaroyl-beta-D-glucoside)  (cytosol)
   Genes: 1622_._19_._peg_._116

5. hydroxycinnamoyl-CoA:anthocyanidin 3,5-diglucoside 5-O-glucoside-6'''-O-hydroxycinnamoyltransferase, EC 2.3.1.153
   Caffeoyl-CoA + Pelargonin ⇌ CoA + Pelargonidin 3-glucoside 5-caffeoylglucoside  (cytosol)
   Genes: 1622_._19_._peg_._116

6. hydroxycinnamoyl-CoA:anthocyanidin 3,5-diglucoside 5-O-glucoside-6'''-O-hydroxycinnamoyltransferase, EC 2.3.1.153
   4-Coumaroyl-CoA + Cyanin ⇌ CoA + Cyanidin 3-O-beta-D-glucoside 5-O-(6-coumaroyl-beta-D-glucoside)  (cytosol)
   Genes: 1622_._19_._peg_._116